Halomonas_RASTV3 (EnuhBlaise/Halomonas-elongata-Genome-Scale-Model): Pyruvate metabolism
Organism: an organism or community that the file does not name
8 reactions and 12 genes.
The model file names no subsystems; reactions are grouped by the subsystem or pathway that their identifiers have in BiGG, VMH, KEGG or MetaCyc, so a group may be only a fragment of its pathway.

1. Acetyl-CoA synthetase (ACS), EC 6.2.1.1
   Acetate + ATP + Coenzyme A => Acetyl-CoA + AMP + Diphosphate  (cytosol)
   Genes: fig_6666666_879901_peg_2782 or fig_6666666_879901_peg_2881

2. Phosphotransacetylase (PTAr), EC 2.3.1.8
   Acetyl-CoA + Phosphate <=> Acetyl phosphate + Coenzyme A  (cytosol)
   Genes: fig_6666666_879901_peg_2226

3. Aldose reductase (acetol) (ALR3)
   Acetol + H+ + Nicotinamide adenine dinucleotide phosphate - reduced => (S)-Propane-1,2-diol + Nicotinamide adenine dinucleotide phosphate  (cytosol)

4. D-Lactaldehyde NAD+ oxidoreductase (glutathione-formylating) (LALDO)
   Reduced glutathione + D-Lactaldehyde + Nicotinamide adenine dinucleotide <=> H+ + (R)-S-Lactoylglutathione + Nicotinamide adenine dinucleotide - reduced  (cytosol)
   Genes: fig_6666666_879901_peg_428

5. Oxaloacetate decarboxylase (OAADC), EC 4.1.1.3
   H+ + Oxaloacetate => CO2 + Pyruvate  (cytosol)
   Genes: fig_6666666_879901_peg_2705 or (fig_6666666_879901_peg_2594 and fig_6666666_879901_peg_2595)

6. Pyruvate flavodoxin oxidoreductase (PFOR), EC 1.2.7.-, 1.2.7.1
   Coenzyme A + H+ + Pyruvate + Flavodoxin (oxidized) - obsolete => Acetyl-CoA + CO2 + Flavodoxin (reduced) - obsolete  (cytosol)
   Genes: (fig_6666666_879901_peg_1324 and fig_6666666_879901_peg_152) or (fig_6666666_879901_peg_1324 and fig_6666666_879901_peg_3037)

7. Alcohol dehydrogenase  reverse rxn  acetaldehyde   ethanol (ALCD2ir), EC 1.1.1.71
   Acetaldehyde + H+ + Nicotinamide adenine dinucleotide - reduced => Ethanol + Nicotinamide adenine dinucleotide  (cytosol)
   Genes: fig_6666666_879901_peg_1223 or fig_6666666_879901_peg_715

8. Alcohol dehydrogenase (ethanol) (ALCD2x), EC 1.1.1.71
   Ethanol + Nicotinamide adenine dinucleotide <=> Acetaldehyde + H+ + Nicotinamide adenine dinucleotide - reduced  (cytosol)
   Genes: fig_6666666_879901_peg_1223 or fig_6666666_879901_peg_428 or fig_6666666_879901_peg_715